One subsystem of EMBL GEMs Pseudomonas putida PA14H7, a genome-scale metabolic model of Pseudomonas putida PA14H7: 13 reactions and 14 genes.
The model file names no subsystems; reactions are grouped by the subsystem or pathway that their identifiers have in BiGG, VMH, KEGG or MetaCyc, so a group may be only a fragment of its pathway.

1. Adenosylhomocysteinase, EC 3.3.1.1
   S-Adenosyl-L-homocysteine + H2O <=> Adenosine + L-Homocysteine  (cytosol)
   Genes: WP_038997521.1

2. Cystathionine beta synthase, EC 4.2.1.22
   L-Homocysteine + L-Serine => L-Cystathionine + H2O  (cytosol)
   Genes: WP_038995967.1

3. Cystathionine g lyase, EC 4.4.1.1
   L-Cystathionine + H2O => 2-Oxobutanoate + L-Cysteine + Ammonium  (cytosol)
   Genes: WP_038995966.1

4. Methionine synthase, EC 2.1.1.13
   5-Methyltetrahydrofolate + L-Homocysteine => H+ + L-Methionine + 5,6,7,8-Tetrahydrofolate  (cytosol)
   Genes: WP_038994883.1 or WP_038999083.1

5. Methionine adenosyltransferase, EC 2.5.1.6
   ATP + H2O + L-Methionine => S-Adenosyl-L-methionine + Phosphate + Diphosphate  (cytosol)
   Genes: WP_038997515.1

6. Methionine g lyase, EC 4.4.1.11
   H2O + L-Methionine => 2-Oxobutanoate + Ammonium + Methanethiol  (cytosol)
   Genes: WP_038998841.1

7. Methionine oxidation (spontaneous)
   Hydrogen peroxide + L-Methionine => H2O + L-Methionine Sulfoxide  (cytosol)
   Genes: none (spontaneous)

8. L-methionine-S-oxide reductase, EC 1.8.4.14
   L-Methionine Sulfoxide + Reduced thioredoxin => H2O + L-Methionine + Oxidized thioredoxin  (cytosol)
   Genes: (WP_038998114.1 and WP_038998347.1) or (WP_038998347.1 and WP_038998523.1)

9. Methionine oxidation 2 (spontaneous)
   Hydrogen peroxide + L-Methionine => H2O + L-methionine-R-sulfoxide  (cytosol)
   Genes: none (spontaneous)

10. L-methionine-R-sulfoxide reductase, EC 1.8.4.14
   L-methionine-R-sulfoxide + Reduced thioredoxin => H2O + L-Methionine + Oxidized thioredoxin  (cytosol)
   Genes: WP_038999224.1 or (WP_038998114.1 and WP_038999224.1) or (WP_038998523.1 and WP_038999224.1)

11. METS, EC 2.1.1.13
   5-Methyltetrahydrofolate + L-Homocysteine => L-Methionine + 5,6,7,8-Tetrahydrofolate  (cytosol)
   Genes: WP_038999083.1

12. Homoserine O trans acetylase, EC 2.3.1.31
   Acetyl-CoA + L-Homoserine <=> CoA + O Acetyl L homoserine  (cytosol)
   Genes: WP_038997651.1 and WP_038997652.1

13. O acetylhomoserine  thiol  lyase, EC 2.5.1.49
   Hydrogen sulfide + O Acetyl L homoserine => Acetate + H+ + L-Homocysteine  (cytosol)
   Genes: WP_038995769.1

Subsystem: Methionine Metabolism